Lactobacillus brevis TMW 1.465 (Tjmoutinho/Lactobacillus): Reactions with no subsystem (part 1 of 3)
Organism: Levilactobacillus brevis
295 reactions and 218 genes.

1. N-Acyl-L-aspartate amidohydrolase (rxn00390_c), EC 3.5.1.15
   H2O + N-Acyl-L-aspartate ⇌ L-Aspartate + Carboxylic acid  (cytosol)
   Genes: 1580__SBML_DOT5SBML_DOT__peg_._1747

2. aminopeptidase (rxn12637_c), EC 3.4.13.18
   H2O + gly-asp-L ⇌ Glycine + L-Aspartate  (cytosol)
   Genes: (1580__SBML_DOT5SBML_DOT__peg_._491 or 1580__SBML_DOT5SBML_DOT__peg_._578) or (1580__SBML_DOT5SBML_DOT__peg_._153 or 1580__SBML_DOT5SBML_DOT__peg_._154)

3. Gly-Phe aminopeptidase (rxn12846_c), EC 3.4.11.2
   H2O + Gly-Phe ⇌ Glycine + L-Phenylalanine  (cytosol)
   Genes: (1580__SBML_DOT5SBML_DOT__peg_._491 or 1580__SBML_DOT5SBML_DOT__peg_._578) or (1580__SBML_DOT5SBML_DOT__peg_._153 or 1580__SBML_DOT5SBML_DOT__peg_._154)

4. aminopeptidase (rxn12641_c), EC 3.4.13.18
   H2O + L-alanylglycine ⇌ Glycine + L-Alanine  (cytosol)
   Genes: (1580__SBML_DOT5SBML_DOT__peg_._491 or 1580__SBML_DOT5SBML_DOT__peg_._578) or (1580__SBML_DOT5SBML_DOT__peg_._153 or 1580__SBML_DOT5SBML_DOT__peg_._154)

5. Gly-Try aminopeptidase (rxn12847_c), EC 3.4.11.2
   H2O + Gly-Tyr ⇌ Glycine + L-Tyrosine  (cytosol)
   Genes: (1580__SBML_DOT5SBML_DOT__peg_._491 or 1580__SBML_DOT5SBML_DOT__peg_._578) or (1580__SBML_DOT5SBML_DOT__peg_._153 or 1580__SBML_DOT5SBML_DOT__peg_._154)

6. aminopeptidase (rxn12646_c), EC 3.4.13.18
   H2O + Gly-Gln ⇌ Glycine + L-Glutamine  (cytosol)
   Genes: (1580__SBML_DOT5SBML_DOT__peg_._491 or 1580__SBML_DOT5SBML_DOT__peg_._578) or (1580__SBML_DOT5SBML_DOT__peg_._153 or 1580__SBML_DOT5SBML_DOT__peg_._154)

7. Gly-Cys aminopeptidase (rxn12844_c), EC 3.4.11.2
   H2O + Gly-Cys ⇌ Glycine + L-Cysteine  (cytosol)
   Genes: (1580__SBML_DOT5SBML_DOT__peg_._491 or 1580__SBML_DOT5SBML_DOT__peg_._578) or (1580__SBML_DOT5SBML_DOT__peg_._153 or 1580__SBML_DOT5SBML_DOT__peg_._154)

8. methionyl aminopeptidase (rxn12634_c)
   H2O + gly-glu-L ⇌ L-Glutamate + Glycine  (cytosol)
   Genes: (1580__SBML_DOT5SBML_DOT__peg_._491 or 1580__SBML_DOT5SBML_DOT__peg_._578) or (1580__SBML_DOT5SBML_DOT__peg_._153 or 1580__SBML_DOT5SBML_DOT__peg_._154)

9. 10-Formyltetrahydrofolate:L-glutamate ligase (ADP-forming) (rxn01210_c), EC 6.3.2.12, 6.3.2.17
   ATP + L-Glutamate + 10-Formyltetrahydrofolate → ADP + Phosphate + H+ + 10-Formyl-THF-L-glutamate  (cytosol)
   Genes: 1580__SBML_DOT5SBML_DOT__peg_._2412 and 1580__SBML_DOT5SBML_DOT__peg_._2412

10. methionyl aminopeptidase (rxn12640_c)
   H2O + ala-L-glu-L ⇌ L-Glutamate + L-Alanine  (cytosol)
   Genes: (1580__SBML_DOT5SBML_DOT__peg_._491 or 1580__SBML_DOT5SBML_DOT__peg_._578) or (1580__SBML_DOT5SBML_DOT__peg_._153 or 1580__SBML_DOT5SBML_DOT__peg_._154)

11. 4-Hydroxy-L-glutamate:2-oxoglutarate aminotransferase (rxn02339_c), EC 2.6.1.23
   2-Oxoglutarate + 4-Hydroxy-L-glutamate ⇌ L-Glutamate + 4-Hydroxy-2-oxoglutarate  (cytosol)
   Genes: 1580__SBML_DOT5SBML_DOT__peg_._472 or 1580__SBML_DOT5SBML_DOT__peg_._49

12. ATP:L-glutamate 1-phosphotransferase (rxn00181_c), EC 2.7.2.13
   ATP + L-Glutamate + H+ ⇌ ADP + L-Glutamyl 1-phosphate  (cytosol)
   Genes: 1580__SBML_DOT5SBML_DOT__peg_._1547

13. GramPositiveBiomass auto biomass (bio1)
   41.2914 ATP + 0.00793966 NAD + 0.00793966 NADP + 0.00793966 CoA + 0.00793966 FAD + 0.00793966 Pyridoxal phosphate + 0.00793966 S-Adenosyl-L-methionine + 0.261005 L-Glutamate + 0.00793966 Heme + 0.00793966 Mn2+ + 0.409331 Glycine + 0.00793966 Zn2+ + 0.267561 L-Alanine + 0.0424026 GTP + 0.323695 L-Lysine + 0.148326 L-Aspartate + 0.00793966 GSH + 0.00793966 Sulfate + 0.193398 L-Arginine + 0.0261242 CTP + 0.261005 L-Glutamine + 0.216753 L-Serine + 0.00793966 TPP + 0.00793966 Cu2+ + 0.113498 L-Methionine + 0.0282247 UTP + 0.00793966 Ca2+ + 0.0544956 L-Tryptophan + 0.176189 L-Phenylalanine + 41.257 H+ + 0.11104 L-Tyrosine + 0.056954 L-Cysteine + 0.00793966 Tetrahydrofolate + 0.00793966 Cl- + 0.34746 L-Leucine + 0.0149586 dATP + 0.00793966 Putrescine + 0.0819482 L-Histidine + 0.161028 L-Proline + 0.148326 L-Asparagine + 0.00793966 Co2+ + 0.307716 L-Valine + 0.186842 L-Threonine + 0.00793966 Calomide + 0.00793966 10-Formyltetrahydrofolate + 0.00793966 K+ + 0.00793966 Riboflavin + 0.0119164 dGTP + 0.00793966 Mg + 0.00793966 Spermidine + 0.270429 L-Isoleucine + 0.00793966 5-Methyltetrahydrofolate + 0.0119164 dCTP + 0.0149586 TTP + 0.00793966 Siroheme + 0.00180606 Bactoprenyl diphosphate + 0.00793966 Fe2+ + 0.00793966 fe3 + 0.00180606 tcam + 0.00793966 ACP + 0.00793966 2-Demethylmenaquinone 8 + 0.00793966 Menaquinone 8 + 0.00858713 phosphatidylethanolamine dioctadecanoyl + 0.00858713 Phosphatidylglycerol dioctadecanoyl + 0.00793966 Ubiquinone-8 + 0.00180606 Peptidoglycan polymer (n subunits) + 0.00180606 glycerol teichoic acid (n=45), linked, unsubstituted + 0.00180606 glycerol teichoic acid (n=45), linked, D-ala substituted + 0.00180606 glycerol teichoic acid (n=45), linked, glucose substituted + 0.00858713 Diisoheptadecanoylphosphatidylethanolamine + 0.00858713 Dianteisoheptadecanoylphosphatidylethanolamine + 0.00858713 Diisoheptadecanoylphosphatidylglycerol + 0.00858713 Dianteisoheptadecanoylphosphatidylglycerol + 0.00180606 Stearoyllipoteichoic acid (n=24), linked, unsubstituted + 0.00180606 Isoheptadecanoyllipoteichoic acid (n=24), linked, unsubstituted + 0.00180606 Anteisoheptadecanoyllipoteichoic acid (n=24), linked, unsubstituted + 0.00180606 Stearoyllipoteichoic acid (n=24), linked, glucose substituted + 0.00180606 Isoheptadecanoyllipoteichoic acid (n=24), linked, glucose substituted + 0.00180606 Anteisoheptadecanoyllipoteichoic acid (n=24), linked, glucose substituted + 0.00180606 Stearoyllipoteichoic acid (n=24), linked, N-acetyl-D-glucosamine + 0.00180606 Isoheptadecanoyllipoteichoic acid (n=24), linked, N-acetyl-D-glucosamine + 0.00180606 Anteisoheptadecanoyllipoteichoic acid (n=24), linked, N-acetyl-D-glucosamine + 0.00180606 Stearoyllipoteichoic acid (n=24), linked, D-alanine substituted + 0.00180606 Isoheptadecanoyllipoteichoic acid (n=24), linked, D-alanine substituted + 0.00180606 Anteisoheptadecanoyllipoteichoic acid (n=24), linked, D-alanine substituted + 0.00858713 Stearoylcardiolipin (B. subtilis) + 0.00858713 Isoheptadecanoylcardiolipin (B. subtilis) + 0.00858713 Anteisoheptadecanoylcardiolipin (B. subtilis) + Protein biosynthesis + DNA replication + RNA transcription → 45.354 H2O + 41.257 ADP + 41.2491 Phosphate + 0.184896 PPi + 0.00793966 Dimethylbenzimidazole + 0.00793966 Cobinamide + Biomass + 0.00793966 apo-ACP + 0.00722423 Peptidoglycan polymer (n-1 subunits)  (cytosol)

14. Teichoic acid (glucose substituted) export (rxn10195_c), EC 3.6.3.40
   Prenol-45n teichoic acid-glucose substituted + Peptidoglycan polymer (n-1 subunits) ⇌ H+ + Undecaprenylphosphate + glycerol teichoic acid (n=45), linked, glucose substituted  (cytosol)
   Genes: 1580__SBML_DOT5SBML_DOT__peg_._1285 and 1580__SBML_DOT5SBML_DOT__peg_._1468

15. Teichoic acid (unsubstituted) export (rxn10194_c), EC 3.6.3.40
   Prenol-45n teichoic acid + Peptidoglycan polymer (n-1 subunits) ⇌ H+ + Undecaprenylphosphate + glycerol teichoic acid (n=45), linked, unsubstituted  (cytosol)
   Genes: 1580__SBML_DOT5SBML_DOT__peg_._1285 and 1580__SBML_DOT5SBML_DOT__peg_._1468

16. Teichoic acid (D-alanine substituted) export (rxn10196_c), EC 3.6.3.40
   Prenol-45n teichoic acid-alanine substituted + Peptidoglycan polymer (n-1 subunits) ⇌ H+ + Undecaprenylphosphate + glycerol teichoic acid (n=45), linked, D-ala substituted  (cytosol)
   Genes: 1580__SBML_DOT5SBML_DOT__peg_._1285 and 1580__SBML_DOT5SBML_DOT__peg_._1468

17. Peptidoglycan subunit synthesis (rxn10199_c)
   Undecaprenyl-diphospho-N-acetylmuramoyl--N-acetylglucosamine-L-ala-D-glu-meso-2-6-diaminopimeloyl-D-ala-D-ala + Peptidoglycan polymer (n-1 subunits) ⇌ Bactoprenyl diphosphate + Peptidoglycan polymer (n subunits)  (cytosol)
   Genes: 1580__SBML_DOT5SBML_DOT__peg_._2183 or 1580__SBML_DOT5SBML_DOT__peg_._2184 or 1580__SBML_DOT5SBML_DOT__peg_._53

18. methionyl aminopeptidase (rxn12644_c)
   H2O + ala-L-Thr-L ⇌ L-Alanine + L-Threonine  (cytosol)
   Genes: (1580__SBML_DOT5SBML_DOT__peg_._491 or 1580__SBML_DOT5SBML_DOT__peg_._578) or (1580__SBML_DOT5SBML_DOT__peg_._153 or 1580__SBML_DOT5SBML_DOT__peg_._154)

19. aminopeptidase (rxn12639_c), EC 3.4.13.18
   H2O + Ala-Gln ⇌ L-Alanine + L-Glutamine  (cytosol)
   Genes: (1580__SBML_DOT5SBML_DOT__peg_._491 or 1580__SBML_DOT5SBML_DOT__peg_._578) or (1580__SBML_DOT5SBML_DOT__peg_._153 or 1580__SBML_DOT5SBML_DOT__peg_._154)

20. aminopeptidase (rxn12633_c), EC 3.4.13.18
   H2O + ala-L-asp-L ⇌ L-Alanine + L-Aspartate  (cytosol)
   Genes: (1580__SBML_DOT5SBML_DOT__peg_._491 or 1580__SBML_DOT5SBML_DOT__peg_._578) or (1580__SBML_DOT5SBML_DOT__peg_._153 or 1580__SBML_DOT5SBML_DOT__peg_._154)

21. aminopeptidase (rxn12642_c), EC 3.4.13.18
   H2O + Ala-His ⇌ L-Alanine + L-Histidine  (cytosol)
   Genes: (1580__SBML_DOT5SBML_DOT__peg_._491 or 1580__SBML_DOT5SBML_DOT__peg_._578) or (1580__SBML_DOT5SBML_DOT__peg_._153 or 1580__SBML_DOT5SBML_DOT__peg_._154)

22. methionyl aminopeptidase (rxn12636_c)
   H2O + H+ + met-L-ala-L ⇌ L-Alanine + L-Methionine  (cytosol)
   Genes: (1580__SBML_DOT5SBML_DOT__peg_._491 or 1580__SBML_DOT5SBML_DOT__peg_._578) or (1580__SBML_DOT5SBML_DOT__peg_._153 or 1580__SBML_DOT5SBML_DOT__peg_._154)

23. aminopeptidase (rxn12635_c), EC 3.4.13.18
   H2O + Gly-Met ⇌ Glycine + L-Methionine  (cytosol)
   Genes: (1580__SBML_DOT5SBML_DOT__peg_._491 or 1580__SBML_DOT5SBML_DOT__peg_._578) or (1580__SBML_DOT5SBML_DOT__peg_._153 or 1580__SBML_DOT5SBML_DOT__peg_._154)

24. Gly-Leu aminopeptidase (rxn12845_c), EC 3.4.11.2
   H2O + Gly-Leu ⇌ Glycine + L-Leucine  (cytosol)
   Genes: (1580__SBML_DOT5SBML_DOT__peg_._491 or 1580__SBML_DOT5SBML_DOT__peg_._578) or (1580__SBML_DOT5SBML_DOT__peg_._153 or 1580__SBML_DOT5SBML_DOT__peg_._154)

25. Glycodeoxycholate amidohydrolase (rxn03094_c), EC 3.5.1.24
   H2O + Glycodeoxycholate ⇌ Glycine + Deoxycholate  (cytosol)
   Genes: 1580__SBML_DOT5SBML_DOT__peg_._1292 or 1580__SBML_DOT5SBML_DOT__peg_._1614

26. methionyl aminopeptidase (rxn12645_c)
   H2O + gly-asn-L ⇌ Glycine + L-Asparagine  (cytosol)
   Genes: (1580__SBML_DOT5SBML_DOT__peg_._491 or 1580__SBML_DOT5SBML_DOT__peg_._578) or (1580__SBML_DOT5SBML_DOT__peg_._153 or 1580__SBML_DOT5SBML_DOT__peg_._154)

27. Taurodeoxycholate amidohydrolase (rxn03095_c), EC 3.5.1.24
   H2O + Taurodeoxycholate ⇌ Taurine + Deoxycholate  (cytosol)
   Genes: 1580__SBML_DOT5SBML_DOT__peg_._1292 or 1580__SBML_DOT5SBML_DOT__peg_._1614

28. thiazole phosphate synthesis (rxn09310_c)
   ATP + L-Tyrosine + L-Cysteine + 1-deoxy-D-xylulose5-phosphate → H2O + CO2 + PPi + AMP + L-Alanine + 2 H+ + 4-Methyl-5--2-phosphoethyl-thiazole + 4-Hydroxy-benzylalcohol  (cytosol)
   Genes: 1580__SBML_DOT5SBML_DOT__peg_._2094

29. O-Acylcarnitine acylhydrolase (rxn06062_c), EC 3.1.1.28
   H2O + O-Acylcarnitine ⇌ Carboxylic acid + H+ + Carnitine  (cytosol)
   Genes: 1580__SBML_DOT5SBML_DOT__peg_._627

30. Acyl-CoA hydrolase (rxn05824_c), EC 3.1.2.18, 3.1.2.19, 3.1.2.20
   H2O + Acyl-CoA ⇌ CoA + Carboxylic acid + 2 H+  (cytosol)
   Genes: 1580__SBML_DOT5SBML_DOT__peg_._1073

31. rxn07056 (rxn07056_c), EC 3.5.1.1, 3.5.1.12, 3.5.1.19
   H2O + Amide ⇌ NH3 + Carboxylic acid  (cytosol)
   Genes: 1580__SBML_DOT5SBML_DOT__peg_._332 or 1580__SBML_DOT5SBML_DOT__peg_._540 or 1580__SBML_DOT5SBML_DOT__peg_._699 or 1580__SBML_DOT5SBML_DOT__peg_._700

32. isohexadecanoyl-lipoteichoic acid synthesis (n=24), linked, unsubstituted (rxn10297_c), EC 2.7.8.12
   24 CDPglycerol + Diglucosyl-1,2 diisohexadecanoylglycerol ⇌ 24 CMP + 24 H+ + Isohexadecanoyllipoteichoic acid (n=24), linked, unsubstituted  (cytosol)
   Genes: 1580__SBML_DOT5SBML_DOT__peg_._1284 or 1580__SBML_DOT5SBML_DOT__peg_._2054

33. isohexadecanoyl-lipoteichoic acid synthesis (n=24), unlinked, D-alanine substituted (rxn10324_c)
   24 ATP + 24 D-Alanine + Isohexadecanoyllipoteichoic acid (n=24), linked, unsubstituted → 24 PPi + 24 AMP + 48 H+ + Isohexadecanoyllipoteichoic acid (n=24), linked, D-alanine substituted  (cytosol)
   Genes: 1580__SBML_DOT5SBML_DOT__peg_._1305

34. isohexadecanoyl-lipoteichoic acid synthesis (n=24), linked, glucose substituted (rxn10306_c), EC 2.4.1.52
   24 UDP-glucose + Isohexadecanoyllipoteichoic acid (n=24), linked, unsubstituted ⇌ 24 UDP + Isohexadecanoyllipoteichoic acid (n=24), linked, glucose substituted  (cytosol)
   Genes: 1580__SBML_DOT5SBML_DOT__peg_._2156 or 1580__SBML_DOT5SBML_DOT__peg_._2159 or 1580__SBML_DOT5SBML_DOT__peg_._2161

35. (S,S)-Butane-2,3-diol:NAD+ oxidoreductase (rxn02632_c)
   NAD + (S,S)-2,3-Butanediol ⇌ NADH + H+ + (S)-Acetoin  (cytosol)
   Genes: 1580__SBML_DOT5SBML_DOT__peg_._698

36. [Acyl-carrier-protein] acetyltransferase (rxn05457_c)
   CoA + Myristoyl-ACP ⇌ Myristoyl-CoA + ACP  (cytosol)
   Genes: 1580__SBML_DOT5SBML_DOT__peg_._210

37. stearyl-ACP:[acyl-carrier-protein] transferase (rxn05459_c), EC 2.3.1.3
   CoA + H+ + Octodecanoyl-ACP ⇌ strcoa + ACP  (cytosol)
   Genes: 1580__SBML_DOT5SBML_DOT__peg_._210

38. 13-methyl-tetra-decanoyl-ACP:[acyl-carrier-protein] transferase (rxn05453_c), EC 2.3.1.0
   CoA + 2 H+ + 13-methyl-tetra-decanoyl-ACP ⇌ fa3coa + ACP  (cytosol)
   Genes: 1580__SBML_DOT5SBML_DOT__peg_._210

39. 2-methylbutanoyl-CoA:[acyl-carrier-protein] transferase (rxn05358_c), EC 2.3.1.0
   2-Methylbutyryl-CoA + ACP ⇌ CoA + H+ + 2-methylbutyryl-ACP  (cytosol)
   Genes: 1580__SBML_DOT5SBML_DOT__peg_._210

40. 4-methyl-3-oxo-hexanoyl-ACP:malonyl-[acyl-carrier-protein] C-acyltransferase (decarboxylating) (rxn05359_c), EC 2.3.1.0
   Malonyl-acyl-carrierprotein- + 2-methylbutyryl-ACP → CO2 + ACP + 4-methyl-3-oxo-hexanoyl-ACP  (cytosol)
   Genes: 1580__SBML_DOT5SBML_DOT__peg_._208 and 1580__SBML_DOT5SBML_DOT__peg_._212

41. 2-methylpropionyl-CoA:[acyl-carrier-protein] transferase (rxn05408_c), EC 2.3.1.0
   Isobutyryl-CoA + ACP ⇌ CoA + H+ + isobutyryl-ACP  (cytosol)
   Genes: 1580__SBML_DOT5SBML_DOT__peg_._210

42. 2-methylpropionyl-ACP:malonyl-[acyl-carrier-protein] C-acyltransferase (decarboxylating) (rxn05409_c), EC 2.3.1.0
   Malonyl-acyl-carrierprotein- + isobutyryl-ACP → CO2 + ACP + 4-methyl-3-oxo-pentanoyl-ACP  (cytosol)
   Genes: 1580__SBML_DOT5SBML_DOT__peg_._208 and 1580__SBML_DOT5SBML_DOT__peg_._212

43. 14-methyl-hexa-decanoyl-ACP:[acyl-carrier-protein] transferase (rxn05452_c), EC 2.3.1.0
   CoA + 2 H+ + 14-methyl-hexa-decanoyl-ACP ⇌ fa12coa + ACP  (cytosol)
   Genes: 1580__SBML_DOT5SBML_DOT__peg_._210

44. anteisoheptadecanoyl-glycerol-3-phosphate O-acyltransferase (rxn10206_c), EC 2.3.1.15
   Glycerol-3-phosphate + fa12coa → CoA + 1-anteisoheptadecanoyl-sn-glycerol 3-phosphate  (cytosol)

45. anteisoheptadecanoyl-1-acylglycerol-3-phosphate O-acyltransferase (rxn10215_c), EC 2.3.1.51
   fa12coa + 1-anteisoheptadecanoyl-sn-glycerol 3-phosphate → CoA + H+ + 1,2-dianteisoheptadecanoyl-sn-glycerol 3-phosphate  (cytosol)

46. anteisoheptadecanoyl-Diacylglycerol kinase (rxn10254_c), EC 2.7.1.107
   ATP + 1,2-Dianteisoheptadecanoyl-sn-glycerol ⇌ ADP + 1,2-dianteisoheptadecanoyl-sn-glycerol 3-phosphate  (cytosol)
   Genes: 1580__SBML_DOT5SBML_DOT__peg_._2073

47. anteisoheptadecanoyl-phosphatidate cytidylyltransferase (rxn10221_c), EC 2.7.7.41
   CTP + 1,2-dianteisoheptadecanoyl-sn-glycerol 3-phosphate ⇌ PPi + H+ + CDP-1,2-dianteisoheptadecanoylglycerol  (cytosol)
   Genes: 1580__SBML_DOT5SBML_DOT__peg_._1379

48. anteisoheptadecanoyl-CDPdiacylglycerol:sn-glycerol-3-phosphate 3-phosphatidyltransferase (rxn10260_c), EC 2.7.8.5
   Glycerol-3-phosphate + CDP-1,2-dianteisoheptadecanoylglycerol ⇌ CMP + Dianteisoheptadecanoylphosphatidylglycerophosphate  (cytosol)
   Genes: 1580__SBML_DOT5SBML_DOT__peg_._2425

49. anteisoheptadecanoyl-Phosphatidylglycerophosphate phosphohydrolase (rxn10266_c), EC 3.1.3.27
   H2O + Dianteisoheptadecanoylphosphatidylglycerophosphate → Phosphate + H+ + Dianteisoheptadecanoylphosphatidylglycerol  (cytosol)

50. anteisoheptadecanoyl-cardiolipin synthase (rxn10338_c)
   2 Dianteisoheptadecanoylphosphatidylglycerol → Glycerol + Anteisoheptadecanoylcardiolipin (B. subtilis)  (cytosol)

51. Glycerophosphodiester phosphodiesterase (Glycerophosphoglycerol) (rxn08669_c), EC 3.1.4.46
   H2O + Glycerophosphoglycerol ⇌ H+ + Glycerol-3-phosphate + Glycerol  (cytosol)
   Genes: 1580__SBML_DOT5SBML_DOT__peg_._1897 or 1580__SBML_DOT5SBML_DOT__peg_._2392 or 1580__SBML_DOT5SBML_DOT__peg_._8

52. isopentadecanoyl-CDPdiacylglycerol:sn-glycerol-3-phosphate 3-phosphatidyltransferase (rxn10262_c), EC 2.7.8.5
   Glycerol-3-phosphate + CDP-1,2-diisopentadecanoylglycerol ⇌ CMP + Diisopentadecanoylphosphatidylglycerophosphate  (cytosol)
   Genes: 1580__SBML_DOT5SBML_DOT__peg_._2425

53. anteisopentadecanoyl-CDPdiacylglycerol:sn-glycerol-3-phosphate 3-phosphatidyltransferase (rxn10263_c), EC 2.7.8.5
   Glycerol-3-phosphate + CDP-1,2-dianteisopentadecanoylglycerol ⇌ CMP + Dianteisopentadecanoylphosphatidylglycerophosphate  (cytosol)
   Genes: 1580__SBML_DOT5SBML_DOT__peg_._2425

54. Phosphatidylglycerol synthase (n-C16:0) (rxn09111_c), EC 2.7.8.5
   Glycerol-3-phosphate + CDP-1,2-dihexadecanoylglycerol ⇌ CMP + Phosphatidylglycerophosphate dihexadecanoyl  (cytosol)
   Genes: 1580__SBML_DOT5SBML_DOT__peg_._2425

55. Phosphatidylglycerol synthase (n-C18:1) (rxn09114_c), EC 2.7.8.5
   Glycerol-3-phosphate + CDP-1,2-dioctadec-11-enoylglycerol ⇌ CMP + Phosphatidylglycerophosphate dioctadec-11-enoyl  (cytosol)
   Genes: 1580__SBML_DOT5SBML_DOT__peg_._2425

56. isohexadecanoyl-CDPdiacylglycerol:sn-glycerol-3-phosphate 3-phosphatidyltransferase (rxn10264_c), EC 2.7.8.5
   Glycerol-3-phosphate + CDP-1,2-diisohexadecanoylglycerol ⇌ CMP + Diisohexadecanoylphosphatidylglycerophosphate  (cytosol)
   Genes: 1580__SBML_DOT5SBML_DOT__peg_._2425

57. Phosphatidylglycerol synthase (n-C18:0) (rxn09113_c), EC 2.7.8.5
   Glycerol-3-phosphate + CDP-1,2-dioctadecanoylglycerol ⇌ CMP + Phosphatidylglycerophosphate dioctadecanoyl  (cytosol)
   Genes: 1580__SBML_DOT5SBML_DOT__peg_._2425

58. Phosphatidylglycerol synthase (n-C14:1) (rxn09110_c), EC 2.7.8.5
   Glycerol-3-phosphate + CDP-1,2-ditetradec-7-enoylglycerol ⇌ CMP + Phosphatidylglycerophosphate ditetradec-7-enoyl  (cytosol)
   Genes: 1580__SBML_DOT5SBML_DOT__peg_._2425

59. Phosphatidylglycerol synthase (n-C14:0) (rxn09109_c), EC 2.7.8.5
   Glycerol-3-phosphate + CDP-1,2-ditetradecanoylglycerol ⇌ CMP + Phosphatidylglycerophosphate ditetradecanoyl  (cytosol)
   Genes: 1580__SBML_DOT5SBML_DOT__peg_._2425

60. isoheptadecanoyl-CDPdiacylglycerol:sn-glycerol-3-phosphate 3-phosphatidyltransferase (rxn10259_c), EC 2.7.8.5
   Glycerol-3-phosphate + CDP-1,2-diisoheptadecanoylglycerol ⇌ CMP + Diisoheptadecanoylphosphatidylglycerophosphate  (cytosol)
   Genes: 1580__SBML_DOT5SBML_DOT__peg_._2425

61. isoheptadecanoyl-Phosphatidylglycerophosphate phosphohydrolase (rxn10265_c), EC 3.1.3.27
   H2O + Diisoheptadecanoylphosphatidylglycerophosphate → Phosphate + H+ + Diisoheptadecanoylphosphatidylglycerol  (cytosol)

62. isoheptadecanoyl-cardiolipin synthase (rxn10337_c)
   2 Diisoheptadecanoylphosphatidylglycerol → Glycerol + Isoheptadecanoylcardiolipin (B. subtilis)  (cytosol)

63. isotetradecanoyl-CDPdiacylglycerol:sn-glycerol-3-phosphate 3-phosphatidyltransferase (rxn10261_c), EC 2.7.8.5
   Glycerol-3-phosphate + CDP-1,2-diisotetradecanoylglycerol ⇌ CMP + Diisotetradecanoylphosphatidylglycerophosphate  (cytosol)
   Genes: 1580__SBML_DOT5SBML_DOT__peg_._2425

64. Phosphatidylglycerol synthase (n-C12:0) (rxn09108_c), EC 2.7.8.5
   Glycerol-3-phosphate + CDP-1,2-didodecanoylglycerol ⇌ CMP + Phosphatidylglycerophosphate didodecanoyl  (cytosol)
   Genes: 1580__SBML_DOT5SBML_DOT__peg_._2425

65. Phosphatidylglycerol synthase (n-C16:1) (rxn09112_c), EC 2.7.8.5
   Glycerol-3-phosphate + CDP-1,2-dihexadec-9-enoylglycerol ⇌ CMP + Phosphatidylglycerophosphate dihexadec-9-enoyl  (cytosol)
   Genes: 1580__SBML_DOT5SBML_DOT__peg_._2425

66. isoheptadecanoyl-glycerol-3-phosphate O-acyltransferase (rxn10205_c), EC 2.3.1.15
   Glycerol-3-phosphate + fa11coa → CoA + 1-isoheptadecanoyl-sn-glycerol 3-phosphate  (cytosol)

67. isoheptadecanoyl-1-acylglycerol-3-phosphate O-acyltransferase (rxn10214_c), EC 2.3.1.51
   fa11coa + 1-isoheptadecanoyl-sn-glycerol 3-phosphate → CoA + H+ + 1,2-diisoheptadecanoyl-sn-glycerol 3-phosphate  (cytosol)

68. isoheptadecanoyl-Diacylglycerol kinase (rxn10253_c), EC 2.7.1.107
   ATP + 1,2-Diisoheptadecanoyl-sn-glycerol ⇌ ADP + 1,2-diisoheptadecanoyl-sn-glycerol 3-phosphate  (cytosol)
   Genes: 1580__SBML_DOT5SBML_DOT__peg_._2073

69. isoheptadecanoyl-phosphatidate cytidylyltransferase (rxn10220_c), EC 2.7.7.41
   CTP + 1,2-diisoheptadecanoyl-sn-glycerol 3-phosphate ⇌ PPi + H+ + CDP-1,2-diisoheptadecanoylglycerol  (cytosol)
   Genes: 1580__SBML_DOT5SBML_DOT__peg_._1379

70. isoheptadecanoyl-CDPdiacylglycerol-serine O-phosphatidyltransferase (rxn10226_c), EC 2.7.8.8
   L-Serine + CDP-1,2-diisoheptadecanoylglycerol → CMP + 2 H+ + Diisoheptadecanoylphosphatidylserine  (cytosol)

71. isoheptadecanoyl-phosphatidylserine decarboxylase (rxn10232_c), EC 4.1.1.65
   2 H+ + Diisoheptadecanoylphosphatidylserine → CO2 + Diisoheptadecanoylphosphatidylethanolamine  (cytosol)

72. Lysophospholipase L2 (2-acylglycerophosphotidate, n-C18:0) (rxn08822_c), EC 3.1.1.5
   2 H+ + Glycerol-3-phosphate + ocdca → H2O + 2-octadecanoyl-sn-glycerol 3-phosphate  (cytosol)

73. Phospholipase A1 (phosphatidate, n-C18:0) (periplasm) (rxn09128_c), EC 3.1.1.32
   H+ + ocdca + 2-octadecanoyl-sn-glycerol 3-phosphate → H2O + 1,2-dioctadecanoyl-sn-glycerol 3-phosphate  (cytosol)

74. CDP-diacylglycerol synthetase (n-C18:0) (rxn08311_c), EC 2.7.7.41
   CTP + 1,2-dioctadecanoyl-sn-glycerol 3-phosphate ⇌ PPi + H+ + CDP-1,2-dioctadecanoylglycerol  (cytosol)
   Genes: 1580__SBML_DOT5SBML_DOT__peg_._1379

75. diacylglycerol kinase (n-C18:0) (rxn08299_c), EC 2.7.1.107
   ATP + 1,2-Diacyl-sn-glycerol dioctadecanoyl ⇌ ADP + 1,2-dioctadecanoyl-sn-glycerol 3-phosphate  (cytosol)
   Genes: 1580__SBML_DOT5SBML_DOT__peg_._2073

76. anteisoheptadecanoyl-CDPdiacylglycerol-serine O-phosphatidyltransferase (rxn10227_c), EC 2.7.8.8
   L-Serine + CDP-1,2-dianteisoheptadecanoylglycerol → CMP + 2 H+ + Dianteisoheptadecanoylphosphatidylserine  (cytosol)

77. anteisoheptadecanoyl-phosphatidylserine decarboxylase (rxn10233_c), EC 4.1.1.65
   2 H+ + Dianteisoheptadecanoylphosphatidylserine → CO2 + Dianteisoheptadecanoylphosphatidylethanolamine  (cytosol)

78. 12-methyl-tetra-decanoyl-ACP:[acyl-carrier-protein] transferase (rxn05451_c), EC 2.3.1.0
   CoA + 2 H+ + 12-methyl-tetra-decanoyl-ACP ⇌ fa4coa + ACP  (cytosol)
   Genes: 1580__SBML_DOT5SBML_DOT__peg_._210

79. 12-methyl-tridecanoyl-ACP:[acyl-carrier-protein] transferase (rxn05455_c), EC 2.3.1.0
   CoA + 2 H+ + 12-methyl-tridecanoyl-ACP ⇌ fa1coa + ACP  (cytosol)
   Genes: 1580__SBML_DOT5SBML_DOT__peg_._210

80. 15-methyl-hexa-decanoyl-ACP:[acyl-carrier-protein] transferase (rxn05454_c), EC 2.3.1.0
   CoA + 2 H+ + 15-methyl-hexa-decanoyl-ACP ⇌ fa11coa + ACP  (cytosol)
   Genes: 1580__SBML_DOT5SBML_DOT__peg_._210

81. 14-methyl-pentadecanoyl-ACP:[acyl-carrier-protein] transferase (rxn05456_c), EC 2.3.1.0
   CoA + 2 H+ + 14-methyl-pentadecanoyl-ACP ⇌ fa6coa + ACP  (cytosol)
   Genes: 1580__SBML_DOT5SBML_DOT__peg_._210

82. 3-methylbutanoyl-CoA:[acyl-carrier-protein] transferase (rxn05383_c), EC 2.3.1.0
   Isovaleryl-CoA + ACP ⇌ CoA + H+ + isovaleryl-ACP  (cytosol)
   Genes: 1580__SBML_DOT5SBML_DOT__peg_._210

83. 3-methylbutanoyl-ACP:malonyl-[acyl-carrier-protein] C-acyltransferase (decarboxylating) (rxn05384_c), EC 2.3.1.0
   Malonyl-acyl-carrierprotein- + isovaleryl-ACP → CO2 + ACP + 5-methyl-3-oxo-hexanoyl-ACP  (cytosol)
   Genes: 1580__SBML_DOT5SBML_DOT__peg_._208 and 1580__SBML_DOT5SBML_DOT__peg_._212

84. 5-methyl-3-oxo-hexanoyl-ACP:NADP+ oxidoreductase (rxn05385_c), EC 1.1.1.0
   NADPH + H+ + 5-methyl-3-oxo-hexanoyl-ACP → NADP + 5-methyl-3-hydroxy-hexanoyl-ACP  (cytosol)

85. 5-methyl-3-hydroxy-hexanoyl-ACP hydro-lyase (rxn05386_c), EC 4.2.1.0
   5-methyl-3-hydroxy-hexanoyl-ACP → H2O + 5-methyl-trans-hex-2-enoyl-ACP  (cytosol)

86. 5-methyl-trans-hex-2-enoyl-ACP:NAD+ oxidoreductase (A-specific) (rxn05439_c), EC 1.3.1.0
   NADH + H+ + 5-methyl-trans-hex-2-enoyl-ACP → NAD + 5-methyl-hexanoyl-ACP  (cytosol)
   Genes: 1580__SBML_DOT5SBML_DOT__peg_._218

87. 5-methyl-hexanoyl-ACP:malonyl-[acyl-carrier-protein] C-acyltransferase (decarboxylating) (rxn05388_c), EC 2.3.1.0
   Malonyl-acyl-carrierprotein- + 5-methyl-hexanoyl-ACP → CO2 + ACP + 7-methyl-3-oxo-octanoyl-ACP  (cytosol)
   Genes: 1580__SBML_DOT5SBML_DOT__peg_._208 and 1580__SBML_DOT5SBML_DOT__peg_._212

88. 7-methyl-3-oxo-octanoyl-ACP:NADP+ oxidoreductase (rxn05389_c), EC 1.1.1.0
   NADPH + H+ + 7-methyl-3-oxo-octanoyl-ACP → NADP + 7-methyl-3-hydroxy-octanoyl-ACP  (cytosol)

89. 7-methyl-3-hydroxy-octanoyl-ACP hydro-lyase (rxn05390_c), EC 4.2.1.0
   7-methyl-3-hydroxy-octanoyl-ACP → H2O + 7-methyl-trans-oct-2-enoyl-ACP  (cytosol)

90. 7-methyl-trans-oct-2-enoyl-ACP:NAD+ oxidoreductase (A-specific) (rxn05440_c), EC 1.3.1.0
   NADH + H+ + 7-methyl-trans-oct-2-enoyl-ACP → NAD + 7-methyl-octanoyl-ACP  (cytosol)
   Genes: 1580__SBML_DOT5SBML_DOT__peg_._218

91. 7-methyl-octanoyl-ACP:malonyl-[acyl-carrier-protein] C-acyltransferase (decarboxylating) (rxn05392_c), EC 2.3.1.0
   Malonyl-acyl-carrierprotein- + 7-methyl-octanoyl-ACP → CO2 + ACP + 9-methyl-3-oxo-decanoyl-ACP  (cytosol)
   Genes: 1580__SBML_DOT5SBML_DOT__peg_._208 and 1580__SBML_DOT5SBML_DOT__peg_._212

92. 9-methyl-3-oxo-decanoyl-ACP:NADP+ oxidoreductase (rxn05393_c), EC 1.1.1.0
   NADPH + H+ + 9-methyl-3-oxo-decanoyl-ACP → NADP + 9-methyl-3-hydroxy-decanoyl-ACP  (cytosol)

93. 9-methyl-3-hydroxy-decanoyl-ACP hydro-lyase (rxn05394_c), EC 4.2.1.0
   9-methyl-3-hydroxy-decanoyl-ACP → H2O + 9-methyl-trans-dec-2-enoyl-ACP  (cytosol)